Pyruvate metabolism in Helicobacter pylori Hp P 41
Subsystem of AGORA2 Helicobacter pylori Hp P 41, a genome-scale metabolic model of Helicobacter pylori Hp P 41, version 2.01. It holds 9 reactions and 17 genes.
Reactions are grouped by the subsystem they have in other AGORA2 strains.

1. Acetyl-CoA:carbon-dioxide ligase (ADP-forming), EC 6.4.1.2
   Acetyl-CoA + Carboxybiotin-carboxyl-carrier protein => Holocarboxylase (biotin covalent bound to Lys residue of apoC) + Malonyl-CoA  (cytoplasm)
   Genes: AYS13_RS04240 and AYS13_RS05685

2. acetate kinase, EC 2.7.2.1
   Acetate + ATP <=> Acetyl phosphate + ADP  (cytoplasm)
   Genes: AYS13_RS05430 or WP_000404816.1

3. phosphotransacetylase, EC 2.3.1.8
   Acetyl-CoA + phosphate <=> Acetyl phosphate + CoA  (cytoplasm)
   Genes: AYS13_RS05435 or WP_001904238.1

4. Acyl-CoA hydrolase
   Acyl coenzyme A + H2O <=> R total + CoA + 2 H+  (cytoplasm)
   Genes: AYS13_RS05360

5. (R)-Acetoin racemase
   (R)-Acetoin <=> (S)-Acetoin  (cytoplasm)
   Genes: WP_000861399.1 or AYS13_RS07420

6. (S)-alpha-hydroxyglutarate dehydrogenase
   NAD+ + (S)-2-Hydroxyglutarate <=> 2-Oxoglutarate + H+ + NADH  (cytoplasm)
   Genes: WP_000285083.1

7. alcohol dehydrogenase (glycerol), EC 1.1.1.1
   D-Glyceraldehyde + H+ + NADH <=> Glycerol + NAD+  (cytoplasm)
   Genes: AYS13_RS07470 or AYS13_RS06065

8. Pyruvate-flavodoxin oxidoreductase (EC 1.2.7.-), EC 1.2.7.1
   Acetyl-CoA + CO2 + Reduced ferredoxin <=> CoA + Oxidized ferredoxin + H+ + Pyruvate  (cytoplasm)
   Genes: AYS13_RS06085 or AYS13_RS06100 or AYS13_RS06095 or AYS13_RS06090

9. 2-aceto-2-hydroxybutanoate synthase, EC 2.2.1.6
   2-Oxobutanoate + H+ + Pyruvate => (S)-2-Aceto-2-hydroxybutanoate + CO2  (cytoplasm)
   Genes: WP_001232619.1